AGORA2 Escherichia coli P0305260 2, a genome-scale metabolic model of Escherichia coli P0305260 2: subsystems with one or two reactions

Carbon fixation pathways in prokaryotes
- 3-hydroxypropanoyl-CoA(4-) ⇌ H2O + acryloyl-CoA(4-) in the cytosol. 3-Hydroxypropionyl-CoA hydro-lyase, encoded by ECP03052602_RS13530 or ECP03052602_RS21570.

Benzoate degradation
- CoA + 3-Oxoadipyl-CoA → Acetyl-CoA + Succinyl-CoA in the cytosol. 3-oxoadipyl-CoA thiolase (EC 2.3.1.174), no gene assigned.
- 2-Carboxy-2,5-dihydro-5-oxofuran-2-acetate ⇌ 3-Carboxy-cis,cis-muconate + H+ in the cytosol. 2-Carboxy-2,5-dihydro-5-oxofuran-2-acetate lyase (decyclizing) (EC 5.5.1.2), encoded by ECP03052602_RS00365.

Aminobenzoate degradation
- 4-nitrophenyl phosphate(2-) + H2O → H+ + phosphate + 4-Hydroxynitrobenzene, p-Nitrophenol in the cytosol. 4-Nitrophenyl phosphate phosphohydrolase (EC 3.1.3.1, 3.1.3.2, 3.1.3.41), encoded by ECP03052602_RS02910.
- Benzamide + H2O → benzoate + Ammonium in the cytosol. Acylamide aminohydrolase (EC 3.5.1.4), encoded by ECP03052602_RS01720.

Beta-alanine metabolism
- 4-Aminobutanal + H2O + NAD+ → 4-Aminobutanoate + 2 H+ + NADH in the cytosol. Aminobutyraldehyde Dehydrogenase (EC 1.2.1.-, 1.2.1.19, 1.2.1.3), encoded by ECP03052602_RS08630.
- L-aspartate + H+ → beta-alanine + CO2 in the cytosol. Aspartate 1-Decarboxylase (EC 4.1.1.11, 4.1.1.15), encoded by 1125645.3.217.peg.

Transport, extracellular
- Benzamide [extracellular space] ⇌ Benzamide [periplasm]. Benzamide diffusion extracellular to periplasm, no gene assigned.

Biosynthesis of siderophore group nonribosomal peptides
- H2O + Isochorismate → 2,3-Dihydro-2,3-dihydroxybenzoate + Pyruvate in the cytosol. isochorismatase (EC 3.3.2.1), encoded by ECP03052602_RS03915.
- 2,3-Dihydro-2,3-dihydroxybenzoate + NAD+ ⇌ 2,3-Dihydroxybenzoate + H+ + NADH in the cytosol. 2,3-dihydro-2,3-dihydroxybenzoate dehydrogenase (EC 1.3.1.28), encoded by ECP03052602_RS03920.

Nucleotide sugar metabolism
- dTTP + D-Glucose 1-phosphate + H+ → dTDP-glucose(2-) + Diphosphate in the cytosol. Glucose-1-Phosphate Thymidylyltransferase (EC 2.7.7.24), encoded by ECP03052602_RS21290 or ECP03052602_RS02755.
- dTDP-glucose(2-) → dTDP-4-dehydro-6-deoxy-alpha-D-glucose(2-) + H2O in the cytosol. DTDPglucose 4, 6-Dehydratase (EC 4.2.1.46), encoded by ECP03052602_RS21285.

Heparan sulfate degradation
- H2O + Lactulose → D-Fructose + D-Galactose in the cytosol. B-galactosidase (Lactulose), encoded by 1125645.3.3412_12.peg or 1125645.3.518_12.peg.

tRNA Charging
- L-Glutamyl-tRNA(Glu) + H+ + NADPH → L-Glutamate 1-semialdehyde + NADP+ + tRNA (Glu) in the cytosol. glutamyl-tRNA reductase (EC 1.2.1.70), encoded by ECP03052602_RS07255.
- ATP + L-glutamate + tRNA (Glu) → AMP + L-Glutamyl-tRNA(Glu) + Diphosphate in the cytosol. Glutamyl-tRNA synthetase (EC 6.1.1.17), encoded by ECP03052602_RS13795.

Miscellaneous
- CO2 + H2O ⇌ H+ + Bicarbonate in the cytosol. Carboxylic Acid Dissociation (EC 4.2.1.1), encoded by ECP03052602_RS02650 or ECP03052602_RS01105.

Squalene and cholesterol synthesis
- Isopentenyl diphosphate ⇌ Dimethylallyl diphosphate in the cytosol. Isopentenyl-Diphosphate D-Isomerase (EC 5.3.3.2), encoded by ECP03052602_RS16425.

Oxidative phosphorylation
- H2O + Diphosphate → H+ + 2 phosphate in the cytosol. Inorganic Diphosphatase (EC 3.6.1.1), encoded by ECP03052602_RS23670.

Selenoamino acid metabolism
- ATP + H2O + Selenide → AMP + phosphate + Selenophosphate in the cytosol. Selenophosphate Synthase (EC 2.7.9.3), encoded by ECP03052602_RS10310.

Naphthalene degradation
- Naphthyl-2-methyl-succinic acid + Succinyl-CoA ⇌ Naphthyl-2-methyl-succinyl-CoA + Succinate in the cytosol. Acetyl-CoA:acetoacetyl-CoA transferase, alpha subunit (EC 2.8.3.8) (EC 2.8.3.-), encoded by (ECP03052602_RS09945 or ECP03052602_RS12905) and (ECP03052602_RS09945 or ECP03052602_RS12900).